100886.328 (emmamglass/ProbioticsAndWomensHealth): Monoterpenoid biosynthesis
Organism: Catenibacterium mitsuokai
3 reactions and 1 gene.
The model file names no subsystems; reactions are grouped by the subsystem or pathway that their identifiers have in BiGG, VMH, KEGG or MetaCyc, so a group may be only a fragment of its pathway.

reaction | equation | compartment | EC | gene rule | PMID
(-)-Limonene,NADPH:oxygen oxidoreductase (6-hydroxylating) | Limonene + NADPH + O2 + H+ -> (-)-trans-Carveol + H2O + NADP | cytosol | 1.14.13.48 | ag:AAC25032 | -
Carveol Dehydrogenase | NADP + (-)-trans-Carveol <-> Carvol + NADPH + H+ | cytosol | 1.1.1.243 | ag:AAC25032 | -
(-)-Limonene,NADPH:oxygen oxidoreductase (7-hydroxylating) | NADPH + O2 + H+ + Limonene -> Perillyl alcohol + H2O + NADP | cytosol | 1.14.13.49 | ag:AAC25032 | -